Haemophilus_parainfluenzae (ChildrenGutMicrobialGEMs), a genome-scale metabolic model of Parahaemophilus parainfluenzae: subsystems with one or two reactions

Taurine and hypotaurine metabolism
- H+ + ATP + Acetate ⇌ Acetylphosphate + ADP in the cytosol. ATP:acetate phosphotransferase (EC 2.7.2.1), no gene assigned.
- H+ + Acetyl-CoA + Phosphate ⇌ Acetylphosphate + CoA in the cytosol. Acetyl-CoA:orthophosphate acetyltransferase (EC 2.3.1.8), no gene assigned.

Lipoic acid metabolism
- H+ + ATP + Lipoate ⇌ PPi + Lipoyl-AMP in the cytosol. ATP:lipoate adenylyltransferase (EC 2.7.7.63), no gene assigned.

Lysine degradation
- L-Lysine ⇌ L-beta-Lysine in the cytosol. L-Lysine 2,3-aminomutase (EC 5.4.3.2), no gene assigned.
- 2-Oxo-6-aminocaproate → H+ + H2O + delta1-Piperideine-2-carboxylate in the cytosol. 6-Amino-2-oxohexanoate cyclation, encoded by unknown gene.

Fructose and mannose metabolism
- ATP + D-fructose-1-phosphate ⇌ ADP + D-fructose-1,6-bisphosphate in the cytosol. ATP:D-fructose-1-phosphate 6-phosphotransferase (EC 2.7.1.56), no gene assigned.
- D-fructose-1-phosphate ⇌ Glycerone-phosphate + D-Glyceraldehyde in the cytosol. D-Fructose 1-phosphate D-glyceraldehyde-3-phosphate-lyase (EC 4.1.2.13), no gene assigned.

Selenocompound metabolism
- ATP + H2O + Selenide ⇌ 2 H+ + Phosphate + AMP + Selenophosphate in the cytosol. ATP:selenide, water phosphotransferase (EC 2.7.9.3), no gene assigned.

D-Alanine metabolism
- L-Alanine ⇌ D-Alanine in the cytosol. L-Alanine racemase (EC 5.1.1.1), no gene assigned.
- ATP + 2 D-Alanine → H+ + ADP + Phosphate + Ala-Ala in the cytosol. D-AlanineD-Alanine ligase (ADP-forming) (EC 6.3.2.4), no gene assigned.

Inositol phosphate metabolism
- H2O + Inositol 4-phosphate → H+ + Phosphate + L-Inositol in the cytosol. myo-Inositol 4-phosphate phosphahydrolase (EC 3.1.3.25), no gene assigned.
- H2O + Inositol 1-phosphate → H+ + Phosphate + L-Inositol in the cytosol. myo-Inositol 1-phosphate phosphahydrolase (EC 3.1.3.25), no gene assigned.

Butanoate metabolism
- H+ + ATP + CoA + Acetoacetate → PPi + AMP + Acetoacetyl-CoA in the cytosol. Acetoacetate:CoA ligase (AMP-forming) (EC 6.2.1.16), no gene assigned.
- H+ + NADH + Butanal ⇌ NAD + n-Butanol in the cytosol. rxn02527 (EC 1.1.1.-), no gene assigned.

Carbon fixation in photosynthetic organisms
- Glyceraldehyde3-phosphate + D-fructose-6-phosphate ⇌ D-Xylulose5-phosphate + D-Erythrose4-phosphate in the cytosol. D-Fructose 6-phosphate:D-glyceraldehyde-3-phosphate glycolaldehyde (EC 2.2.1.1), no gene assigned.
- Sedoheptulose 1,7-bisphosphate ⇌ D-Erythrose4-phosphate + Glycerone-phosphate in the cytosol. Sedoheptulose 1,7-bisphosphate D-glyceraldehyde-3-phosphate-lyase (EC 4.1.2.-), no gene assigned.

Glycerolipid metabolism
- ATP + Glycerol ⇌ ADP + Glycerol-3-phosphate in the cytosol. ATP:glycerol 3-phosphotransferase (EC 2.7.1.30), no gene assigned.

Starch and sucrose metabolism
- H2O + 6-Phosphosucrose ⇌ D-Fructose + D-glucose-6-phosphate in the cytosol. Sucrose 6-phosphate fructohydrolase (EC 3.2.1.26), no gene assigned.
- ATP + Glucose-1-phosphate ⇌ PPi + ADPglucose in the cytosol. ATP:alpha-D-glucose-1-phosphate adenyltransferase (EC 2.7.7.27), no gene assigned.

Pentose and glucuronate interconversions
- UTP + Glucose-1-phosphate ⇌ PPi + UDP-glucose in the cytosol. UTP:alpha-D-glucose-1-phosphate uridylyltransferase (EC 2.7.7.9), no gene assigned.

Phenylalanine metabolism
- 2-Oxoglutarate + L-Phenylalanine ⇌ L-Glutamate + Phenylpyruvate in the cytosol. L-Phenylalanine:2-oxoglutarate aminotransferase (EC 2.6.1.1), no gene assigned.

Carbon fixation pathways in prokaryotes
- Fumarate + FADH2 → Succinate + FAD in the cytosol. Succinate:(acceptor) oxidoreductase (EC 1.3.99.1), no gene assigned.

Tropane, piperidine and pyridine alkaloid biosynthesis
- 2-Aminoadipate 6-semialdehyde → H+ + H2O + delta1-Piperideine-6-L-carboxylate in the cytosol. 2-Aminoadipate 6-semialdehyde (EC 1.4.1.18), encoded by unknown gene.

beta-Alanine metabolism
- H+ + L-Aspartate → CO2 + beta-Alanine in the cytosol. L-Aspartate 1-carboxy-lyase (EC 4.1.1.11), encoded by unknown gene.
- ATP + Pantoate + beta-Alanine → PPi + AMP + PAN in the cytosol. Pantoate beta alanine ligase AMP forming (EC 6.3.2.1), encoded by unknown gene.

Toluene degradation
- H2O + NAD + p-Hydroxybenzaldehyde → 2 H+ + NADH + 4-Hydroxybenzoate in the cytosol. 4-hydroxybenzaldehyde:NAD+ oxidoreductase (EC 1.2.1.28), encoded by unknown gene.